One subsystem of SRR9222322.asm1 (Gibbons-Lab/2021_microbiome_course_data), a genome-scale metabolic model of an organism or community that the file does not name: 5 reactions and 3 genes.
The model file names no subsystems; reactions are grouped by the subsystem or pathway that their identifiers have in BiGG, VMH, KEGG or MetaCyc, so a group may be only a fragment of its pathway.

- 5,6-dihydrouracil + H2O -> N-Carbamoyl-beta-alanine + H+ in the cytosol. Dihydropyrimidinase (5,6-dihydrouracil) (EC 3.5.2.2), encoded by k141_100_67. Rhea 16121, 16122; KEGG R02269; MetaNetX MNXR97432.
- N-Carbamoyl-beta-alanine + H2O + 2 H+ -> Beta-Alanine + CO2 + Ammonium in the cytosol. B-ureidopropionase (EC 3.5.1.6), no gene assigned. Rhea 11184, 11185; KEGG R00905; MetaNetX MNXR96347.
- 5,6-Dihydrothymine + H2O -> 3-Ureidoisobutyrate + H+ in the cytosol. Dihydropyrimidinase (dihydrothymine) (EC 3.5.2.2), encoded by k141_100_67. Rhea 37335, 37336; MetaNetX MNXR97433.
- 5,6-dihydrouracil + Nicotinamide adenine dinucleotide phosphate <-> H+ + Nicotinamide adenine dinucleotide phosphate - reduced + Uracil in the cytosol. Dihydrouracil dehydrogenase (NADP) (EC 1.3.1.2), encoded by k141_66_9 or (k141_27_209 and k141_66_9). Rhea 18093, 18094; KEGG R00978; MetaNetX MNXR97814.
- 5,6-Dihydrothymine + Nicotinamide adenine dinucleotide phosphate <-> H+ + Nicotinamide adenine dinucleotide phosphate - reduced + Thymine in the cytosol. Dihydrothymin dehydrogenase (NADP) (EC 1.3.1.2), encoded by k141_66_9 or (k141_27_209 and k141_66_9). MetaNetX MNXR97815.

Genes: k141_100_67, k141_66_9, k141_27_209

Subsystem: Pyrimidine catabolism